Pathway: Sulfur metabolism - Brucella abortus bv. 9 C68
KEGG pathway babu00920
Organism: Brucella abortus bv. 9 C68 (Prokaryotes > Bacteria > Alphaproteobacteria > Brucella)
Derived from the reference map by orthology, which does not show that the pathway is active here.
Class: Metabolism > Energy metabolism

Sulfur is an essential element for life and the metabolism of organic sulfur compounds plays an important role in the global sulfur cycle. Sulfur occurs in various oxidation states ranging from +6 in sulfate to -2 in sulfide (H2S). Sulfate reduction can occur in both an energy consuming assimilatory pathway and an energy producing dissimilatory pathway. The assimilatory pathway, which is found in a wide range of organisms, produces reduced sulfur compounds for the biosynthesis of S-containing amino acids and does not lead to direct excretion of sulfide. In the dissimilatory pathway, which is restricted to obligatory anaerobic bacterial and archaeal lineages, sulfate (or sulfur) is the terminal electron acceptor of the respiratory chain producing large quantities of inorganic sulfide. Both pathways start from the activation of sulfate by reaction with ATP to form adenylyl sulfate (APS). In the assimilatory pathway APS is converted to 3'-phosphoadenylyl sulfate (PAPS) and then reduced to sulfite, and sulfite is further reduced to sulfide by the assimilatory sulfite reductase. In the dissimilatory pathway APS is directly reduced to sulfite, and sulfite is further reduced to sulfide by the dissimilatory sulfite reductase. The capacity for oxidation of sulfur is quite widespread among bacteria and archaea, comprising phototrophs and chemolithoautotrophs. The SOX (sulfur-oxidation) system is a well-known sulfur oxidation pathway and is found in both photosynthetic and non-photosynthetic sulfur-oxidizing bacteria. Green sulfur bacteria and purple sulfur bacteria carry out anoxygenic photosynthesis with reduced sulfur compounds such as sulfide and elemental sulfur, as well as thiosulfate (in some species with the SOX system), as the electron donor for photoautotrophic growth. In some chemolithoautotrophic sulfur oxidizers (such as Thiobacillus denitrificans), it has been suggested that dissimilatory sulfur reduction enzymes operate in the reverse direction, forming a sulfur oxidation pathway from sulfite to APS and then to sulfate.

## Assimilatory sulfate reduction, sulfate => H2S (module M00176, complete in this genome)
(1) Sulfate <=> Adenylyl sulfate. ATP + Sulfate <=> Diphosphate + Adenylyl sulfate (R00529, EC 2.7.7.4). Catalysed by bifunctional enzyme CysN/CysC: cysC (DK53_202); sulfate adenylyltransferase subunit 2: cysD (DK53_201).
(2) Adenylyl sulfate => 3'-Phosphoadenylyl sulfate. ATP + Adenylyl sulfate <=> ADP + 3'-Phosphoadenylyl sulfate (R00509, EC 2.7.1.25). Catalysed by bifunctional enzyme CysN/CysC: cysC.
(3) 3'-Phosphoadenylyl sulfate => Sulfite. Thioredoxin + 3'-Phosphoadenylyl sulfate <=> Thioredoxin disulfide + Sulfite + Adenosine 3',5'-bisphosphate (R02021, EC 1.8.4.8). Catalysed by phosphoadenosine phosphosulfate reductase: cysH (DK53_192).
(4) Sulfite <=> Hydrogen sulfide. Hydrogen sulfide + 3 NADP+ + 3 H2O <=> Sulfite + 3 NADPH + 3 H+ (R00858, EC 1.8.1.2). Catalysed by sulfite reductase (NADPH) flavoprotein alpha-component: DK53_2913; sulfite reductase (NADPH) hemoprotein beta-component: DK53_191.

## Cysteine biosynthesis, serine => cysteine (module M00021, complete in this genome)
(1) L-Serine => O-Acetyl-L-serine. L-Serine + Acetyl-CoA <=> O-Acetyl-L-serine + CoA (R00586, EC 2.3.1.30). Catalysed by serine O-acetyltransferase: cysE (DK53_1243).
(2) O-Acetyl-L-serine + Hydrogen sulfide => L-Cysteine. O-Acetyl-L-serine + Hydrogen sulfide <=> L-Cysteine + Acetate (R00897, EC 2.5.1.47). Catalysed by cysteine synthase: DK53_1889, DK53_1039.

## Further reactions
  3-(Methylthio)propanoyl-CoA => 3-(Methylthio)acryloyl-CoA. 3-(Methylthio)propanoyl-CoA + Acceptor <=> 3-(Methylthio)acryloyl-CoA + Reduced acceptor (R11130, EC 1.3.99.41). Catalysed by 3-(methylsulfanyl)propanoyl-CoA dehydrogenase: DK53_439, DK53_2432.
  3'-Phosphoadenylyl sulfate => Adenylyl sulfate. 3'-Phosphoadenylyl sulfate + H2O <=> Adenylyl sulfate + Orthophosphate (R00508, EC 3.1.3.7). Catalysed by 3'(2'), 5'-bisphosphate nucleotidase: cysQ (DK53_203).
  O-Succinyl-L-homoserine + Hydrogen sulfide => Succinate + L-Homocysteine. O-Succinyl-L-homoserine + Hydrogen sulfide <=> L-Homocysteine + Succinate (R01288, EC 2.5.1.-). Catalysed by O-succinylhomoserine sulfhydrylase: metZ (DK53_344).
  Thiosulfate => Sulfite. Thiosulfate + Cyanide ion <=> Sulfite + Thiocyanate (R01931, EC 2.8.1.1). Catalysed by thiosulfate/3-mercaptopyruvate sulfurtransferase: DK53_1041.
  L-Homoserine => O-Succinyl-L-homoserine. Succinyl-CoA + L-Homoserine <=> CoA + O-Succinyl-L-homoserine (R01777, EC 2.3.1.46). Catalysed by homoserine O-succinyltransferase/O-acetyltransferase: metA (DK53_2716).

## Other genes on the map
  DK53_1307: sulfate ABC transporter, sulfate-binding family protein [K02048]
  DK53_120: sulfate ABC transporter, sulfate-binding family protein [K23163]
  cysT (DK53_1306): sulfate ABC transporter, permease protein CysT [K02046]
  cysT (DK53_121): sulfate ABC transporter, permease protein CysT [K02046]
  cysW (DK53_1305): sulfate ABC transporter, permease protein CysW [K02047]
  cysW (DK53_122): sulfate ABC transporter, permease protein CysW [K02047]
  cysA (DK53_123): sulfate ABC transporter, ATP-binding family protein [K02045; EC 7.3.2.3]
  DK53_2868: NMT1-like family protein [K15553]
  DK53_3145: binding--dependent transport system inner membrane component family protein [K15554]
  DK53_2867: binding--dependent transport system inner membrane component family protein [K15554]
  DK53_3146: ABC transporter family protein [K15555; EC 7.6.2.14]
  DK53_2866: ABC transporter family protein [K15555; EC 7.6.2.14]

## Modules complete in this genome
  Cysteine biosynthesis, serine => cysteine (M00021)
  Assimilatory sulfate reduction, sulfate => H2S (M00176)
